A KEGG organism pathway
Organism: Aeromonas allosaccharophila (Prokaryotes > Bacteria > other Gammaproteobacteria > Aeromonas) (part 3 of 8)
Genes are placed on KEGG's reference pathway by orthology. The organism may not use every step.

[Reaction sequence 19]
6. D-Glyceraldehyde 3-phosphate <=> Glycerone phosphate. Reaction R01015 (I6G90_04105, I6G90_11785), as in step 5 of reaction sequence 7.
7. Glycerone phosphate + D-Glyceraldehyde 3-phosphate <=> D-Fructose 1,6-bisphosphate. Reaction R01068 (fbaA), as in step 4 of reaction sequence 7.
8. D-Fructose 1,6-bisphosphate <=> D-Fructose 6-phosphate. D-Fructose 1,6-bisphosphate + H2O <=> D-Fructose 6-phosphate + Orthophosphate (R00762, EC 3.1.3.11). Catalysed by fructose-1,6-bisphosphatase II: glpX (I6G90_14330); fructose-1,6-bisphosphatase I: fbp (I6G90_03915).

[Reaction sequence 20]
1. L-Glutamyl-tRNA(Glu) <=> (S)-4-Amino-5-oxopentanoate. Reaction R04109 (hemA), as in step 2 of reaction sequence 8.
2. (S)-4-Amino-5-oxopentanoate <=> 5-Aminolevulinate. Reaction R02272 (hemL), as in step 3 of reaction sequence 8.
3. 5-Aminolevulinate <=> Porphobilinogen. Reaction R00036 (hemB), as in step 4 of reaction sequence 8.
4. Porphobilinogen <=> Hydroxymethylbilane. Reaction R00084 (hemC), as in step 5 of reaction sequence 8.
5. Hydroxymethylbilane <=> Uroporphyrinogen III. Reaction R03165 (I6G90_14310), as in step 6 of reaction sequence 8.
6. Uroporphyrinogen III <=> Precorrin 2. 2 S-Adenosyl-L-methionine + Uroporphyrinogen III <=> 2 S-Adenosyl-L-homocysteine + Precorrin 2 (R03194, EC 2.1.1.107). Catalysed by uroporphyrin-III C-methyltransferase / precorrin-2 dehydrogenase / sirohydrochlorin ferrochelatase: cobA (I6G90_12525), cobA (I6G90_15295); uroporphyrin-III C-methyltransferase: I6G90_14315.
7. Precorrin 2 <=> Sirohydrochlorin. Precorrin 2 + NAD+ <=> Sirohydrochlorin + NADH + H+ (R03947, EC 1.3.1.76). Catalysed by uroporphyrin-III C-methyltransferase / precorrin-2 dehydrogenase / sirohydrochlorin ferrochelatase: cobA.
8. Sirohydrochlorin <=> Siroheme. Siroheme + 2 H+ <=> Fe2+ + Sirohydrochlorin (R02864, EC 4.99.1.4). Catalysed by uroporphyrin-III C-methyltransferase / precorrin-2 dehydrogenase / sirohydrochlorin ferrochelatase: cobA.

[Reaction sequence 21]
1. Chorismate <=> 4-Hydroxybenzoate. Reaction R01302 (I6G90_16550), as in step 1 of reaction sequence 16.
2. 4-Hydroxybenzoate + all-trans-Polyprenyl diphosphate <=> 4-Hydroxy-3-polyprenylbenzoate. Reaction R05000 (ubiA), as in step 2 of reaction sequence 16.
3. 4-Hydroxy-3-polyprenylbenzoate <=> 2-Polyprenylphenol. Reaction R04985 (ubiD, I6G90_12280), as in step 3 of reaction sequence 16.
4. 2-Polyprenylphenol <=> 2-Polyprenyl-6-hydroxyphenol. 2-Polyprenylphenol + Prephenate + Acceptor <=> 2-Polyprenyl-6-hydroxyphenol + Phenylpyruvate + CO2 + Reduced acceptor (R13439, EC 1.97.1.15). Catalysed by 2-(all-trans-polyprenyl)phenol 6-hydroxylase (prephenate) UbiU: I6G90_03150; 2-(all-trans-polyprenyl)phenol 6-hydroxylase (prephenate) UbiV: I6G90_03145.
5. 2-Polyprenyl-6-hydroxyphenol <=> 2-Polyprenyl-6-methoxyphenol. Reaction R08769 (ubiG), as in step 5 of reaction sequence 16.
6. 2-Polyprenyl-6-methoxyphenol <=> 2-Methoxy-6-all-trans-polyprenyl-1,4-benzoquinol. 2-Polyprenyl-6-methoxyphenol + Prephenate + Acceptor <=> 2-Methoxy-6-all-trans-polyprenyl-1,4-benzoquinol + Phenylpyruvate + CO2 + Reduced acceptor (R13440, EC 1.97.1.15). Catalysed by 2-(all-trans-polyprenyl)phenol 6-hydroxylase (prephenate) UbiU: I6G90_03150; 2-(all-trans-polyprenyl)phenol 6-hydroxylase (prephenate) UbiV: I6G90_03145.
7. 2-Methoxy-6-all-trans-polyprenyl-1,4-benzoquinol <=> 5-Methoxy-2-methyl-3-(all-trans-polyprenyl)benzene-1,4-diol. Reaction R09737 (ubiE), as in step 7 of reaction sequence 16.
8. 5-Methoxy-2-methyl-3-(all-trans-polyprenyl)benzene-1,4-diol <=> 3-Demethylubiquinol. 5-Methoxy-2-methyl-3-(all-trans-polyprenyl)benzene-1,4-diol + Prephenate + Acceptor <=> 3-Demethylubiquinol + Phenylpyruvate + CO2 + Reduced acceptor (R13441, EC 1.97.1.15). Catalysed by 2-(all-trans-polyprenyl)phenol 6-hydroxylase (prephenate) UbiU: I6G90_03150; 2-(all-trans-polyprenyl)phenol 6-hydroxylase (prephenate) UbiV: I6G90_03145.
9. 3-Demethylubiquinol <=> Ubiquinol. Reaction R12657 (ubiG), as in step 9 of reaction sequence 16.

[Reaction sequence 22]
1. Phosphoenolpyruvate + D-Erythrose 4-phosphate <=> 2-Dehydro-3-deoxy-D-arabino-heptonate 7-phosphate. Phosphoenolpyruvate + D-Erythrose 4-phosphate + H2O <=> 2-Dehydro-3-deoxy-D-arabino-heptonate 7-phosphate + Orthophosphate (R01826, EC 2.5.1.54). Catalysed by 3-deoxy-7-phosphoheptulonate synthase: aroG (I6G90_06855), I6G90_08145, I6G90_08205.
2. 2-Dehydro-3-deoxy-D-arabino-heptonate 7-phosphate <=> 3-Dehydroquinate. 2-Dehydro-3-deoxy-D-arabino-heptonate 7-phosphate <=> 3-Dehydroquinate + Orthophosphate (R03083, EC 4.2.3.4). Catalysed by 3-dehydroquinate synthase: aroB (I6G90_10620).
3. 3-Dehydroquinate <=> 3-Dehydroshikimate. 3-Dehydroquinate <=> 3-Dehydroshikimate + H2O (R03084, EC 4.2.1.10). Catalysed by 3-dehydroquinate dehydratase II: aroQ (I6G90_20065).
4. 3-Dehydroshikimate <=> Shikimate. Shikimate + NADP+ <=> 3-Dehydroshikimate + NADPH + H+ (R02413, EC 1.1.1.25). Catalysed by shikimate dehydrogenase: aroE (I6G90_17015).
5. Shikimate <=> Shikimate 3-phosphate. ATP + Shikimate <=> ADP + Shikimate 3-phosphate (R02412, EC 2.7.1.71). Catalysed by shikimate kinase: aroK (I6G90_10625).
6. Shikimate 3-phosphate <=> 5-O-(1-Carboxyvinyl)-3-phosphoshikimate. Phosphoenolpyruvate + Shikimate 3-phosphate <=> Orthophosphate + 5-O-(1-Carboxyvinyl)-3-phosphoshikimate (R03460, EC 2.5.1.19). Catalysed by 3-phosphoshikimate 1-carboxyvinyltransferase: aroA (I6G90_06860).
7. 5-O-(1-Carboxyvinyl)-3-phosphoshikimate <=> Chorismate. 5-O-(1-Carboxyvinyl)-3-phosphoshikimate <=> Chorismate + Orthophosphate (R01714, EC 4.2.3.5). Catalysed by chorismate synthase: aroC (I6G90_04545).

[Reaction sequence 23]
1. D-Erythrose 4-phosphate <=> 4-Phospho-D-erythronate. D-Erythrose 4-phosphate + NAD+ + H2O <=> 4-Phospho-D-erythronate + NADH + H+ (R01825, EC 1.2.1.72). Catalysed by D-erythrose 4-phosphate dehydrogenase: epd (I6G90_20280).
2. 4-Phospho-D-erythronate <=> 2-Oxo-3-hydroxy-4-phosphobutanoate. 4-Phospho-D-erythronate + NAD+ <=> 2-Oxo-3-hydroxy-4-phosphobutanoate + NADH + H+ (R04210, EC 1.1.1.290). Catalysed by erythronate-4-phosphate dehydrogenase: I6G90_07310.
3. 2-Oxo-3-hydroxy-4-phosphobutanoate <=> O-Phospho-4-hydroxy-L-threonine. O-Phospho-4-hydroxy-L-threonine + 2-Oxoglutarate <=> 2-Oxo-3-hydroxy-4-phosphobutanoate + L-Glutamate (R05085, EC 2.6.1.52). Catalysed by phosphoserine aminotransferase: serC (I6G90_06865).
4. O-Phospho-4-hydroxy-L-threonine <=> 2-Amino-3-oxo-4-phosphonooxybutyrate. O-Phospho-4-hydroxy-L-threonine + NAD+ <=> 2-Amino-3-oxo-4-phosphonooxybutyrate + NADH + H+ (R05681, EC 1.1.1.262). Catalysed by 4-hydroxythreonine-4-phosphate dehydrogenase: pdxA (I6G90_19770).
5. 2-Amino-3-oxo-4-phosphonooxybutyrate <=> 3-Amino-2-oxopropyl phosphate. 2-Amino-3-oxo-4-phosphonooxybutyrate <=> 3-Amino-2-oxopropyl phosphate + CO2 (R07406, EC 1.1.1.262). Catalysed by 4-hydroxythreonine-4-phosphate dehydrogenase: pdxA.
6. 3-Amino-2-oxopropyl phosphate <=> Pyridoxine phosphate. 3-Amino-2-oxopropyl phosphate + 1-Deoxy-D-xylulose 5-phosphate <=> Pyridoxine phosphate + Orthophosphate + 2 H2O (R05838, EC 2.6.99.2). Catalysed by pyridoxine 5-phosphate synthase: pdxJ (I6G90_20400).
7. Pyridoxine phosphate <=> Pyridoxal phosphate. Pyridoxine phosphate + Oxygen <=> Hydrogen peroxide + Pyridoxal phosphate (R00278, EC 1.4.3.5). Catalysed by pyridoxamine 5'-phosphate oxidase: pdxH (I6G90_09730).

[Reaction sequence 24]
1. D-Fructose 6-phosphate <=> D-Glucosamine 6-phosphate. L-Glutamine + D-Fructose 6-phosphate <=> L-Glutamate + D-Glucosamine 6-phosphate (R00768, EC 2.6.1.16). Catalysed by glutamine---fructose-6-phosphate transaminase (isomerizing): glmS (I6G90_16010).
2. D-Glucosamine 6-phosphate <=> alpha-D-Glucosamine 1-phosphate. alpha-D-Glucosamine 1-phosphate <=> D-Glucosamine 6-phosphate (R02060, EC 5.4.2.10). Catalysed by phosphoglucosamine mutase: glmM (I6G90_11790).
3. alpha-D-Glucosamine 1-phosphate <=> N-Acetyl-alpha-D-glucosamine 1-phosphate. Acetyl-CoA + alpha-D-Glucosamine 1-phosphate <=> CoA + N-Acetyl-alpha-D-glucosamine 1-phosphate (R05332, EC 2.3.1.157). Catalysed by bifunctional UDP-N-acetylglucosamine pyrophosphorylase / glucosamine-1-phosphate N-acetyltransferase: glmU (I6G90_15975).
4. N-Acetyl-alpha-D-glucosamine 1-phosphate <=> UDP-N-acetyl-alpha-D-glucosamine. UTP + N-Acetyl-alpha-D-glucosamine 1-phosphate <=> Diphosphate + UDP-N-acetyl-alpha-D-glucosamine (R00416, EC 2.7.7.23). Catalysed by bifunctional UDP-N-acetylglucosamine pyrophosphorylase / glucosamine-1-phosphate N-acetyltransferase: glmU.
5. UDP-N-acetyl-alpha-D-glucosamine <=> UDP-N-acetyl-3-(1-carboxyvinyl)-D-glucosamine. Phosphoenolpyruvate + UDP-N-acetyl-alpha-D-glucosamine <=> UDP-N-acetyl-3-(1-carboxyvinyl)-D-glucosamine + Orthophosphate (R00660, EC 2.5.1.7). Catalysed by UDP-N-acetylglucosamine 1-carboxyvinyltransferase: murA (I6G90_14225).
6. UDP-N-acetyl-3-(1-carboxyvinyl)-D-glucosamine <=> UDP-N-acetylmuramate. UDP-N-acetylmuramate + NAD+ <=> UDP-N-acetyl-3-(1-carboxyvinyl)-D-glucosamine + NADH + H+ (R03191, EC 1.3.1.98). Catalysed by UDP-N-acetylmuramate dehydrogenase: murB (I6G90_17345). Alternatively: UDP-N-acetylmuramate + NADP+ <=> UDP-N-acetyl-3-(1-carboxyvinyl)-D-glucosamine + NADPH + H+ (R03192, EC 1.3.1.98). Catalysed by UDP-N-acetylmuramate dehydrogenase: murB.

[Reaction sequence 25 (genes listed for only part of it)]
1. Oxaloacetate + Propanoyl-CoA <=> 2-Methylcitrate. 2-Methylcitrate + CoA <=> Propanoyl-CoA + Oxaloacetate + H2O (R00931, EC 2.3.3.5). Catalysed by 2-methylcitrate synthase: prpC.
2. 2-Methylcitrate <=> 2-Methyl-trans-aconitate. Reaction R11263. No gene is listed for this step.
3. 2-Methyl-trans-aconitate <=> (Z)-But-2-ene-1,2,3-tricarboxylate. Reaction R11264. No gene is listed for this step.
  Alternative to steps 2-3: 2-Methylcitrate <=> (Z)-But-2-ene-1,2,3-tricarboxylate. 2-Methylcitrate <=> (Z)-But-2-ene-1,2,3-tricarboxylate + H2O (R04424, EC 4.2.1.79). Catalysed by 2-methylcitrate dehydratase: I6G90_05265.
4. (Z)-But-2-ene-1,2,3-tricarboxylate <=> (2S,3R)-3-Hydroxybutane-1,2,3-tricarboxylate. (2S,3R)-3-Hydroxybutane-1,2,3-tricarboxylate <=> (Z)-But-2-ene-1,2,3-tricarboxylate + H2O (R04425, EC 4.2.1.99). Catalysed by aconitate hydratase 2 / 2-methylisocitrate dehydratase: acnB.
5. (2S,3R)-3-Hydroxybutane-1,2,3-tricarboxylate <=> Succinate. (2S,3R)-3-Hydroxybutane-1,2,3-tricarboxylate <=> Pyruvate + Succinate (R00409, EC 4.1.3.30). Catalysed by isocitrate/methylisocitrate lyase: aceA (I6G90_02395); methylisocitrate lyase: prpB (I6G90_05275).
6. Succinate <=> Fumarate. Reaction R02164 (sdhA, I6G90_06065, sdhC, sdhD, frdA, I6G90_10720, I6G90_10725, frdD), as in step 8 of reaction sequence 4.
7. Fumarate <=> (S)-Malate. Reaction R01082 (I6G90_04495), as in step 9 of reaction sequence 4.
8. (S)-Malate <=> Oxaloacetate. Reaction R00342 (mdh), as in step 10 of reaction sequence 4.

[Reaction sequence 26]
1. L-Glutamine <=> Carbamoyl phosphate. 2 ATP + L-Glutamine + HCO3- + H2O <=> 2 ADP + Orthophosphate + L-Glutamate + Carbamoyl phosphate (R00575, EC 6.3.5.5). Catalysed by carbamoyl-phosphate synthase large subunit: carB (I6G90_08160); carbamoyl-phosphate synthase small subunit: carA (I6G90_08165).
2. Carbamoyl phosphate <=> N-Carbamoyl-L-aspartate. Carbamoyl phosphate + L-Aspartate <=> Orthophosphate + N-Carbamoyl-L-aspartate (R01397, EC 2.1.3.2). Catalysed by aspartate carbamoyltransferase catalytic subunit: pyrB (I6G90_17095); aspartate carbamoyltransferase regulatory subunit: I6G90_17090.
3. N-Carbamoyl-L-aspartate <=> (S)-Dihydroorotate. (S)-Dihydroorotate + H2O <=> N-Carbamoyl-L-aspartate (R01993, EC 3.5.2.3). Catalysed by dihydroorotase: I6G90_08080.
4. (S)-Dihydroorotate <=> Orotate. (S)-Dihydroorotate + Quinone <=> Orotate + Hydroquinone (R01868, EC 1.3.5.2). Catalysed by dihydroorotate dehydrogenase: pyrD (I6G90_04915).
5. Orotate + 5-Phospho-alpha-D-ribose 1-diphosphate <=> Orotidine 5'-phosphate. Orotidine 5'-phosphate + Diphosphate <=> Orotate + 5-Phospho-alpha-D-ribose 1-diphosphate (R01870, EC 2.4.2.10). Catalysed by orotate phosphoribosyltransferase: pyrE (I6G90_16740).
6. Orotidine 5'-phosphate <=> UMP. Orotidine 5'-phosphate <=> UMP + CO2 (R00965, EC 4.1.1.23). Catalysed by orotidine-5'-phosphate decarboxylase: pyrF (I6G90_03535).

[Reaction sequence 27]
1. Acetyl-CoA + Oxaloacetate <=> Citrate. Reaction R00351 (I6G90_06090, prpC), as in step 1 of reaction sequence 4.
2. Citrate <=> cis-Aconitate. Reaction R01325 (acnB), as in step 2 of reaction sequence 4.
3. cis-Aconitate <=> Isocitrate. Reaction R01900 (acnB), as in step 2 of reaction sequence 4.
4. Isocitrate <=> Glyoxylate. Isocitrate <=> Succinate + Glyoxylate (R00479, EC 4.1.3.1). Catalysed by isocitrate/methylisocitrate lyase: aceA.
5. Acetyl-CoA + Glyoxylate <=> (S)-Malate. (S)-Malate + CoA <=> Acetyl-CoA + H2O + Glyoxylate (R00472, EC 2.3.3.9). Catalysed by malate synthase: I6G90_02400.
6. (S)-Malate <=> Oxaloacetate. Reaction R00342 (mdh), as in step 10 of reaction sequence 4.

[Reaction sequence 28]
1. UDP <=> dUDP. Reaction R02018 (nrdA, I6G90_19330, nrdB), as in step 7 of reaction sequence 18.
2. dUDP <=> dUTP. Reaction R02331 (ndk), as in step 8 of reaction sequence 18.
3. dUTP <=> dUMP. dUTP + H2O <=> dUMP + Diphosphate (R02100, EC 3.6.1.23). Catalysed by dUTP diphosphatase: dut (I6G90_16445).
4. dUMP <=> dTMP. dUMP + 5,10-Methylenetetrahydrofolate <=> Dihydrofolate + dTMP (R02101, EC 2.1.1.45). Catalysed by thymidylate synthase: thyA (I6G90_18820).
5. dTMP <=> dTDP. ATP + dTMP <=> ADP + dTDP (R02094, EC 2.7.4.9). Catalysed by dTMP kinase: I6G90_05320.
6. dTDP <=> dTTP. ATP + dTDP <=> ADP + dTTP (R02093, EC 2.7.4.6). Catalysed by nucleoside-diphosphate kinase: ndk.

[Reaction sequence 29 (genes listed for only part of it)]
1. AMP <=> IMP. Reaction R00181. No gene is listed for this step.
2. IMP <=> Inosine. IMP + H2O <=> Inosine + Orthophosphate (R01126, EC 3.1.3.5, 3.1.3.-). Catalysed by 5'-nucleotidase: I6G90_06585, I6G90_10460; 5'-nucleotidase: I6G90_07375; 5'/3'-nucleotidase: surE (I6G90_12070); GMP/IMP 5'-nucleotidase: yrfG (I6G90_18340).
3. From the substrate of step 1: AMP <=> Adenosine. AMP + H2O <=> Adenosine + Orthophosphate (R00183, EC 3.1.3.5). Catalysed by 5'-nucleotidase: I6G90_06585, I6G90_10460; 5'-nucleotidase: I6G90_07375; 5'/3'-nucleotidase: surE.
4. Adenosine <=> Inosine. Adenosine + H2O <=> Inosine + Ammonia (R01560, EC 3.5.4.4). Catalysed by adenosine deaminase: add (I6G90_16925); purine-nucleoside/S-methyl-5'-thioadenosine phosphorylase / adenosine deaminase: pgeF (I6G90_17200).
5. Inosine <=> Hypoxanthine. Inosine + Orthophosphate <=> Hypoxanthine + alpha-D-Ribose 1-phosphate (R01863, EC 2.4.2.1). Catalysed by purine-nucleoside phosphorylase: deoD (I6G90_01075), deoD (I6G90_18975); purine-nucleoside/S-methyl-5'-thioadenosine phosphorylase / adenosine deaminase: pgeF; purine/pyrimidine-nucleoside phosphorylase: I6G90_04090.
6. Hypoxanthine <=> Xanthine. Hypoxanthine + NAD+ + H2O <=> Xanthine + NADH + H+ (R01768, EC 1.17.1.4). Catalysed by xanthine dehydrogenase molybdenum-binding subunit: xdhA (I6G90_04255); xanthine dehydrogenase FAD-binding subunit: xdhB (I6G90_04260); xanthine dehydrogenase iron-sulfur-binding subunit: xdhC (I6G90_04265).
7. Xanthine <=> Urate. Xanthine + NAD+ + H2O <=> Urate + NADH + H+ (R02103, EC 1.17.1.4). Catalysed by xanthine dehydrogenase molybdenum-binding subunit: xdhA; xanthine dehydrogenase FAD-binding subunit: xdhB; xanthine dehydrogenase iron-sulfur-binding subunit: xdhC.

[Reaction sequence 30]
1. L-Glutamate <=> N-Acetyl-L-glutamate. Acetyl-CoA + L-Glutamate <=> CoA + N-Acetyl-L-glutamate (R00259, EC 2.3.1.1). Catalysed by amino-acid N-acetyltransferase: argA (I6G90_07220).
2. N-Acetyl-L-glutamate <=> N-Acetyl-L-glutamate 5-phosphate. ATP + N-Acetyl-L-glutamate <=> ADP + N-Acetyl-L-glutamate 5-phosphate (R02649, EC 2.7.2.8). Catalysed by acetylglutamate kinase: argB (I6G90_13750).
3. N-Acetyl-L-glutamate 5-phosphate <=> N-Acetyl-L-glutamate 5-semialdehyde. N-Acetyl-L-glutamate 5-semialdehyde + Orthophosphate + NADP+ <=> N-Acetyl-L-glutamate 5-phosphate + NADPH + H+ (R03443, EC 1.2.1.38). Catalysed by N-acetyl-gamma-glutamyl-phosphate reductase: argC (I6G90_13745).
4. N-Acetyl-L-glutamate 5-semialdehyde <=> N-Acetylornithine. N-Acetylornithine + 2-Oxoglutarate <=> N-Acetyl-L-glutamate 5-semialdehyde + L-Glutamate (R02283, EC 2.6.1.11). Catalysed by acetylornithine/N-succinyldiaminopimelate aminotransferase: I6G90_10580.
5. N-Acetylornithine <=> L-Ornithine. N-Acetylornithine + H2O <=> Acetate + L-Ornithine (R00669, EC 3.5.1.16). Catalysed by acetylornithine deacetylase: argE (I6G90_13740).

[Reaction sequence 31]
1. IMP <=> Xanthosine 5'-phosphate. IMP + NAD+ + H2O <=> Xanthosine 5'-phosphate + NADH + H+ (R01130, EC 1.1.1.205). Catalysed by IMP dehydrogenase: guaB (I6G90_06810).
2. Xanthosine 5'-phosphate <=> GMP. ATP + Xanthosine 5'-phosphate + Ammonia <=> AMP + Diphosphate + GMP (R01230, EC 6.3.5.2). Catalysed by GMP synthase (glutamine-hydrolysing): guaA (I6G90_06815). Alternatively: ATP + Xanthosine 5'-phosphate + L-Glutamine + H2O <=> AMP + Diphosphate + GMP + L-Glutamate (R01231, EC 6.3.5.2). Catalysed by GMP synthase (glutamine-hydrolysing): guaA.
3. GMP <=> GDP. ATP + GMP <=> ADP + GDP (R00332, EC 2.7.4.8). Catalysed by guanylate kinase: gmk (I6G90_15615).
4. GDP <=> GTP. ATP + GDP <=> ADP + GTP (R00330, EC 2.7.4.6). Catalysed by nucleoside-diphosphate kinase: ndk.

[Reaction sequence 32]
1. UMP <=> UDP. ATP + UMP <=> ADP + UDP (R00158, EC 2.7.4.22). Catalysed by uridylate kinase: pyrH (I6G90_20990).
2. UDP <=> UTP. ATP + UDP <=> ADP + UTP (R00156, EC 2.7.4.6). Catalysed by nucleoside-diphosphate kinase: ndk.
3. UTP <=> CTP. ATP + UTP + Ammonia <=> ADP + Orthophosphate + CTP (R00571, EC 6.3.4.2). Catalysed by CTP synthase: pyrG (I6G90_12215). Alternatively: ATP + UTP + L-Glutamine + H2O <=> ADP + Orthophosphate + CTP + L-Glutamate (R00573, EC 6.3.4.2). Catalysed by CTP synthase: pyrG.
4. CTP <=> CDP. ATP + CDP <=> ADP + CTP (R00570, EC 2.7.4.6). Catalysed by nucleoside-diphosphate kinase: ndk.

[Reaction sequence 33]
1. D-Glucuronate <=> D-Fructuronate (R01482, EC 5.3.1.12). Catalysed by glucuronate isomerase: uxaC (I6G90_00980).
2. D-Fructuronate <=> D-Mannonate. D-Mannonate + NAD+ <=> D-Fructuronate + NADH + H+ (R02454, EC 1.1.1.57). Catalysed by fructuronate reductase: I6G90_00985.
3. D-Mannonate <=> 2-Dehydro-3-deoxy-D-gluconate. D-Mannonate <=> 2-Dehydro-3-deoxy-D-gluconate + H2O (R05606, EC 4.2.1.8). Catalysed by mannonate dehydratase: uxuA (I6G90_01010).
4. 2-Dehydro-3-deoxy-D-gluconate <=> 2-Dehydro-3-deoxy-6-phospho-D-gluconate. ATP + 2-Dehydro-3-deoxy-D-gluconate <=> ADP + 2-Dehydro-3-deoxy-6-phospho-D-gluconate (R01541, EC 2.7.1.45). Catalysed by 2-dehydro-3-deoxygluconokinase: I6G90_00975, I6G90_05790.
5. 2-Dehydro-3-deoxy-6-phospho-D-gluconate <=> Pyruvate + D-Glyceraldehyde 3-phosphate. 2-Dehydro-3-deoxy-6-phospho-D-gluconate <=> D-Glyceraldehyde 3-phosphate + Pyruvate (R05605, EC 4.1.2.14). Catalysed by 2-dehydro-3-deoxyphosphogluconate aldolase / (4S)-4-hydroxy-2-oxoglutarate aldolase: I6G90_00970, I6G90_05785, I6G90_14925.

[Reaction sequence 34]
1. Sedoheptulose 7-phosphate <=> D-glycero-beta-D-manno-Heptose 7-phosphate (R05645, EC 5.3.1.28). Catalysed by D-sedoheptulose 7-phosphate isomerase: lpcA (I6G90_09070).
2. D-glycero-beta-D-manno-Heptose 7-phosphate <=> D-glycero-beta-D-manno-Heptose 1,7-bisphosphate. ATP + D-glycero-beta-D-manno-Heptose 7-phosphate <=> ADP + D-glycero-beta-D-manno-Heptose 1,7-bisphosphate (R05646, EC 2.7.1.167). Catalysed by D-beta-D-heptose 7-phosphate kinase / D-beta-D-heptose 1-phosphate adenosyltransferase: hldE (I6G90_13205).
3. D-glycero-beta-D-manno-Heptose 1,7-bisphosphate <=> D-glycero-beta-D-manno-Heptose 1-phosphate. D-glycero-beta-D-manno-Heptose 1,7-bisphosphate + H2O <=> D-glycero-beta-D-manno-Heptose 1-phosphate + Orthophosphate (R05647, EC 3.1.3.82). Catalysed by D-glycero-D-manno-heptose 1,7-bisphosphate phosphatase: gmhB (I6G90_17465).
4. D-glycero-beta-D-manno-Heptose 1-phosphate <=> ADP-D-glycero-beta-D-manno-heptose. ATP + D-glycero-beta-D-manno-Heptose 1-phosphate <=> Diphosphate + ADP-D-glycero-beta-D-manno-heptose (R05644, EC 2.7.7.70). Catalysed by D-beta-D-heptose 7-phosphate kinase / D-beta-D-heptose 1-phosphate adenosyltransferase: hldE.
5. ADP-D-glycero-beta-D-manno-heptose <=> ADP-L-glycero-beta-D-manno-heptose (R05176, EC 5.1.3.20). Catalysed by ADP-L-glycero-D-manno-heptose 6-epimerase: rfaD (I6G90_15420).

[Reaction sequence 35]
1. L-Tyrosine <=> 3-(4-Hydroxyphenyl)pyruvate. L-Tyrosine + 2-Oxoglutarate <=> 3-(4-Hydroxyphenyl)pyruvate + L-Glutamate (R00734, EC 2.6.1.1, 2.6.1.57, 2.6.1.9). Catalysed by aspartate aminotransferase: I6G90_02805; histidinol-phosphate aminotransferase: hisC; aromatic-amino-acid transaminase: I6G90_18495.
2. 3-(4-Hydroxyphenyl)pyruvate <=> Homogentisate. 3-(4-Hydroxyphenyl)pyruvate + Oxygen <=> Homogentisate + CO2 (R02521, EC 1.13.11.27). Catalysed by 4-hydroxyphenylpyruvate dioxygenase: hppD (I6G90_07510).
3. Homogentisate <=> 4-Maleylacetoacetate. Homogentisate + Oxygen <=> 4-Maleylacetoacetate (R02519, EC 1.13.11.5). Catalysed by homogentisate 1,2-dioxygenase: I6G90_07505.
4. 4-Maleylacetoacetate <=> 4-Fumarylacetoacetate (R03181, EC 5.2.1.2). Catalysed by maleylacetoacetate isomerase: maiA (I6G90_07495).
5. 4-Fumarylacetoacetate <=> Acetoacetate + Fumarate. Acetoacetate + Fumarate <=> 4-Fumarylacetoacetate + H2O (R01364, EC 3.7.1.2). Catalysed by fumarylacetoacetate (FAA) hydrolase: I6G90_07500.

[Reaction sequence 36]
1. L-Aspartate <=> Iminoaspartate. L-Aspartate + Oxygen <=> Iminoaspartate + Hydrogen peroxide (R00481, EC 1.4.3.16). Catalysed by L-aspartate oxidase: nadB (I6G90_20350).
2. Iminoaspartate <=> Quinolinate. Quinolinate + 2 H2O + Orthophosphate <=> Iminoaspartate + Glycerone phosphate (R04292, EC 2.5.1.72). Catalysed by quinolinate synthase: nadA (I6G90_12545).
3. Quinolinate <=> Nicotinate D-ribonucleotide. Nicotinate D-ribonucleotide + Diphosphate + CO2 <=> Quinolinate + 5-Phospho-alpha-D-ribose 1-diphosphate (R03348, EC 2.4.2.19). Catalysed by nicotinate-nucleotide pyrophosphorylase (carboxylating): nadC (I6G90_13930).
4. Nicotinate D-ribonucleotide <=> Deamino-NAD+. ATP + Nicotinate D-ribonucleotide <=> Diphosphate + Deamino-NAD+ (R03005, EC 2.7.7.18). Catalysed by nicotinate-nucleotide adenylyltransferase: nadD (I6G90_10990).
5. Deamino-NAD+ <=> NAD+. ATP + Deamino-NAD+ + L-Glutamine + H2O <=> AMP + Diphosphate + NAD+ + L-Glutamate (R00257, EC 6.3.5.1). Catalysed by NAD+ synthase (glutamine-hydrolysing): I6G90_18920.

[Reaction sequence 37]
1. D-Fructose 6-phosphate + D-Glyceraldehyde 3-phosphate <=> D-Erythrose 4-phosphate + D-Xylulose 5-phosphate (R01067, EC 2.2.1.1). Catalysed by transketolase: tkt (I6G90_21175).
2. D-Erythrose 4-phosphate + D-Fructose 6-phosphate <=> Sedoheptulose 7-phosphate + D-Glyceraldehyde 3-phosphate. Sedoheptulose 7-phosphate + D-Glyceraldehyde 3-phosphate <=> D-Erythrose 4-phosphate + D-Fructose 6-phosphate (R08575, EC 2.2.1.2). Catalysed by transaldolase: tal (I6G90_21070).
3. Sedoheptulose 7-phosphate + D-Glyceraldehyde 3-phosphate <=> D-Ribose 5-phosphate + D-Xylulose 5-phosphate (R01641, EC 2.2.1.1). Catalysed by transketolase: tkt.
4. D-Xylulose 5-phosphate <=> D-Ribulose 5-phosphate. D-Ribulose 5-phosphate <=> D-Xylulose 5-phosphate (R01529, EC 5.1.3.1). Catalysed by ribulose-phosphate 3-epimerase: I6G90_10605.
5. D-Ribulose 5-phosphate <=> D-Ribose 5-phosphate. D-Ribose 5-phosphate <=> D-Ribulose 5-phosphate (R01056, EC 5.3.1.6). Catalysed by ribose 5-phosphate isomerase A: rpiA (I6G90_08190).

[Reaction sequence 38]
1. Pantothenate <=> D-4'-Phosphopantothenate. ATP + Pantothenate <=> ADP + D-4'-Phosphopantothenate (R03018, EC 2.7.1.33). Catalysed by type I pantothenate kinase: I6G90_17355.
2. D-4'-Phosphopantothenate <=> (R)-4'-Phosphopantothenoyl-L-cysteine. CTP + D-4'-Phosphopantothenate + L-Cysteine <=> CMP + Diphosphate + (R)-4'-Phosphopantothenoyl-L-cysteine (R04231, EC 6.3.2.5). Catalysed by phosphopantothenoylcysteine decarboxylase / phosphopantothenate---cysteine ligase: coaBC (I6G90_16450).
3. (R)-4'-Phosphopantothenoyl-L-cysteine <=> Pantetheine 4'-phosphate. (R)-4'-Phosphopantothenoyl-L-cysteine <=> Pantetheine 4'-phosphate + CO2 (R03269, EC 4.1.1.36). Catalysed by phosphopantothenoylcysteine decarboxylase / phosphopantothenate---cysteine ligase: coaBC.
4. Pantetheine 4'-phosphate <=> Dephospho-CoA. ATP + Pantetheine 4'-phosphate <=> Diphosphate + Dephospho-CoA (R03035, EC 2.7.7.3). Catalysed by pantetheine-phosphate adenylyltransferase: coaD (I6G90_16485).
5. Dephospho-CoA <=> CoA. ATP + Dephospho-CoA <=> ADP + CoA (R00130, EC 2.7.1.24). Catalysed by dephospho-CoA kinase: coaE (I6G90_13955).

[Reaction sequence 39]
1. Pimeloyl-[acyl-carrier protein] <=> 8-Amino-7-oxononanoate. Pimeloyl-[acyl-carrier protein] + L-Alanine <=> 8-Amino-7-oxononanoate + Acyl-carrier protein + CO2 (R10124, EC 2.3.1.47). Catalysed by 8-amino-7-oxononanoate synthase: bioF (I6G90_01800).
2. New starting compound: Pimeloyl-CoA <=> 8-Amino-7-oxononanoate. Pimeloyl-CoA + L-Alanine <=> 8-Amino-7-oxononanoate + CoA + CO2 (R03210, EC 2.3.1.47). Catalysed by 8-amino-7-oxononanoate synthase: bioF.
3. 8-Amino-7-oxononanoate <=> 7,8-Diaminononanoate. S-Adenosyl-L-methionine + 8-Amino-7-oxononanoate <=> S-Adenosyl-4-methylthio-2-oxobutanoate + 7,8-Diaminononanoate (R03231, EC 2.6.1.62). Catalysed by adenosylmethionine---8-amino-7-oxononanoate aminotransferase: bioA (I6G90_01790).
4. 7,8-Diaminononanoate <=> Dethiobiotin. ATP + 7,8-Diaminononanoate + CO2 <=> ADP + Orthophosphate + Dethiobiotin (R03182, EC 6.3.3.3). Catalysed by dethiobiotin synthetase: bioD (I6G90_01810).
5. Dethiobiotin <=> Biotin. Dethiobiotin + Sulfur donor + 2 S-Adenosyl-L-methionine + 2 e- + 2 H+ <=> Biotin + 2 L-Methionine + 2 5'-Deoxyadenosine (R01078, EC 2.8.1.6). Catalysed by biotin synthase: bioB (I6G90_01795).

[Reaction sequence 40]
1. GTP <=> (8S)-3',8-Cyclo-7,8-dihydroguanosine 5'-triphosphate. GTP + S-Adenosyl-L-methionine + Reduced acceptor <=> (8S)-3',8-Cyclo-7,8-dihydroguanosine 5'-triphosphate + 5'-Deoxyadenosine + L-Methionine + Acceptor (R09394, EC 4.1.99.22). Catalysed by GTP 3',8-cyclase: moaA (I6G90_09025).
2. (8S)-3',8-Cyclo-7,8-dihydroguanosine 5'-triphosphate <=> Precursor Z. (8S)-3',8-Cyclo-7,8-dihydroguanosine 5'-triphosphate + H2O <=> Precursor Z + Diphosphate (R11372, EC 4.6.1.17). Catalysed by cyclic pyranopterin monophosphate synthase: moaC (I6G90_08980).
3. Precursor Z <=> Molybdopterin. Precursor Z + 2 Thiocarboxy-[sulfur-carrier protein] <=> Molybdopterin + 2 Sulfur-carrier protein (R09395, EC 2.8.1.12). Catalysed by molybdopterin synthase catalytic subunit: moaE (I6G90_08970).
4. Molybdopterin <=> Adenylated molybdopterin. ATP + Molybdopterin <=> Diphosphate + Adenylated molybdopterin (R09726, EC 2.7.7.75). Catalysed by molybdopterin adenylyltransferase: moaB (I6G90_08985); molybdopterin adenylyltransferase: mog (I6G90_20910).
5. Adenylated molybdopterin <=> Molybdoenzyme molybdenum cofactor. Adenylated molybdopterin + Molybdate <=> Molybdoenzyme molybdenum cofactor + AMP + H2O (R09735, EC 2.10.1.1). Catalysed by molybdopterin molybdotransferase: moeA (I6G90_08935), I6G90_10135.

[Reaction sequence 41]
1. L-Glutamate <=> 4-Aminobutanoate. L-Glutamate <=> 4-Aminobutanoate + CO2 (R00261, EC 4.1.1.15). Catalysed by glutamate decarboxylase: I6G90_20420.
2. 4-Aminobutanoate <=> Succinate semialdehyde. 4-Aminobutanoate + 2-Oxoglutarate <=> Succinate semialdehyde + L-Glutamate (R01648, EC 2.6.1.19). Catalysed by 4-aminobutyrate aminotransferase / (S)-3-amino-2-methylpropionate transaminase / 5-aminovalerate transaminase: gabT (I6G90_00720).
3. Succinate semialdehyde <=> Succinate. Succinate semialdehyde + NAD+ + H2O <=> Succinate + NADH + H+ (R00713, EC 1.2.1.16). Catalysed by succinate-semialdehyde dehydrogenase / glutarate-semialdehyde dehydrogenase: I6G90_00725. Alternatively: Succinate semialdehyde + NADP+ + H2O <=> Succinate + NADPH + H+ (R00714, EC 1.2.1.16, 1.2.1.79). Catalysed by succinate-semialdehyde dehydrogenase / glutarate-semialdehyde dehydrogenase: I6G90_00725.

[Reaction sequence 42]
1. IMP <=> N6-(1,2-Dicarboxyethyl)-AMP. GTP + IMP + L-Aspartate <=> GDP + Orthophosphate + N6-(1,2-Dicarboxyethyl)-AMP (R01135, EC 6.3.4.4). Catalysed by adenylosuccinate synthase: I6G90_10370.
2. N6-(1,2-Dicarboxyethyl)-AMP <=> AMP. N6-(1,2-Dicarboxyethyl)-AMP <=> Fumarate + AMP (R01083, EC 4.3.2.2). Catalysed by adenylosuccinate lyase: purB.
3. AMP <=> ADP. ATP + AMP <=> 2 ADP (R00127, EC 2.7.4.3). Catalysed by adenylate kinase: adk (I6G90_06950).
4. ADP <=> ATP. ATP + NDP <=> ADP + Nucleoside triphosphate (R00331, EC 2.7.4.6). Catalysed by nucleoside-diphosphate kinase: ndk.

[Reaction sequence 43]
1. D-Ribulose 5-phosphate <=> D-Arabinose 5-phosphate. D-Arabinose 5-phosphate <=> D-Ribulose 5-phosphate (R01530, EC 5.3.1.13). Catalysed by arabinose-5-phosphate isomerase: I6G90_14190.
2. D-Arabinose 5-phosphate <=> 3-Deoxy-D-manno-octulosonate 8-phosphate. 3-Deoxy-D-manno-octulosonate 8-phosphate + Orthophosphate <=> Phosphoenolpyruvate + D-Arabinose 5-phosphate + H2O (R03254, EC 2.5.1.55). Catalysed by 2-dehydro-3-deoxyphosphooctonate aldolase (KDO 8-P synthase): kdsA (I6G90_10410).
3. 3-Deoxy-D-manno-octulosonate 8-phosphate <=> 3-Deoxy-D-manno-octulosonate. 3-Deoxy-D-manno-octulosonate 8-phosphate + H2O <=> 3-Deoxy-D-manno-octulosonate + Orthophosphate (R03350, EC 3.1.3.45). Catalysed by 3-deoxy-D-manno-octulosonate 8-phosphate phosphatase (KDO 8-P phosphatase): kdsC (I6G90_14185).
4. 3-Deoxy-D-manno-octulosonate <=> CMP-3-deoxy-D-manno-octulosonate. CTP + 3-Deoxy-D-manno-octulosonate <=> Diphosphate + CMP-3-deoxy-D-manno-octulosonate (R03351, EC 2.7.7.38). Catalysed by 3-deoxy-manno-octulosonate cytidylyltransferase (CMP-KDO synthetase): kdsB (I6G90_02840).

[Reaction sequence 44]
1. Tetrahydrofolate <=> 5,10-Methylenetetrahydrofolate. 5,10-Methylenetetrahydrofolate + Glycine + H2O <=> Tetrahydrofolate + L-Serine (R00945, EC 2.1.2.1). Catalysed by glycine hydroxymethyltransferase: I6G90_20145.
2. 5,10-Methylenetetrahydrofolate <=> 5,10-Methenyltetrahydrofolate. 5,10-Methylenetetrahydrofolate + NADP+ <=> 5,10-Methenyltetrahydrofolate + NADPH (R01220, EC 1.5.1.5). Catalysed by methylenetetrahydrofolate dehydrogenase (NADP+) / methenyltetrahydrofolate cyclohydrolase: folD (I6G90_07050).
3. 5,10-Methenyltetrahydrofolate <=> 10-Formyltetrahydrofolate. 5,10-Methenyltetrahydrofolate + H2O <=> 10-Formyltetrahydrofolate + H+ (R01655, EC 3.5.4.9). Catalysed by methylenetetrahydrofolate dehydrogenase (NADP+) / methenyltetrahydrofolate cyclohydrolase: folD.
4. 10-Formyltetrahydrofolate <=> Tetrahydrofolate. Tetrahydrofolate + Formate + ATP <=> ADP + Orthophosphate + 10-Formyltetrahydrofolate (R00943, EC 6.3.4.3). Catalysed by formate--tetrahydrofolate ligase: I6G90_08920.

This pathway is Metabolic pathways - Aeromonas allosaccharophila.
KEGG pathway aall01100
